One subsystem of m9-EX_glc__D_e10.0-deletion_CraContext_Model (extrevaro/e-merlin), a genome-scale metabolic model of Escherichia coli str. K-12 substr. MG1655: 18 reactions and 21 genes.
The model file names no subsystems; reactions are grouped by the subsystem or pathway that their identifiers have in BiGG, VMH, KEGG or MetaCyc, so a group may be only a fragment of its pathway.

1. 3-deoxy-D-arabino-heptulosonate 7-phosphate synthetase, EC 2.5.1.54
   D-Erythrose 4-phosphate + H2O + Phosphoenolpyruvate -> 2-Dehydro-3-deoxy-D-arabino-heptonate 7-phosphate + Phosphate  (cytosol)
   Genes: aroG or aroH or aroF

2. 3-dehydroquinate synthase, EC 4.2.3.4
   2-Dehydro-3-deoxy-D-arabino-heptonate 7-phosphate -> 3-Dehydroquinate + Phosphate  (cytosol)
   Genes: aroB

3. 3-dehydroquinate dehydratase, irreversible, EC 4.2.1.10
   3-Dehydroquinate -> 3-Dehydroshikimate + H2O  (cytosol)
   Genes: aroD

4. Shikimate dehydrogenase, EC 1.1.1.25, 1.1.1.282
   3-Dehydroshikimate + H+ + NADPH <-> NADP+ + Shikimate  (cytosol)
   Genes: ydiB or aroE

5. Shikimate kinase, EC 2.7.1.71
   ATP C10H12N5O13P3 + Shikimate -> ADP C10H12N5O10P2 + H+ + Shikimate 5-phosphate  (cytosol)
   Genes: aroL or aroK

6. 3-phosphoshikimate 1-carboxyvinyltransferase, EC 2.5.1.19
   Phosphoenolpyruvate + Shikimate 5-phosphate <-> 5-O-(1-Carboxyvinyl)-3-phosphoshikimate + Phosphate  (cytosol)
   Genes: aroA

7. Chorismate synthase, EC 4.2.3.5
   5-O-(1-Carboxyvinyl)-3-phosphoshikimate -> Chorismate + Phosphate  (cytosol)
   Genes: aroC

8. Anthranilate synthase, EC 4.1.3.27
   Chorismate + L-Glutamine -> Anthranilate + L-Glutamate + H+ + Pyruvate  (cytosol)
   Genes: trpD and trpE

9. Anthranilate phosphoribosyltransferase, EC 2.4.2.18
   Anthranilate + 5-Phospho-alpha-D-ribose 1-diphosphate -> Diphosphate + N-(5-Phospho-D-ribosyl)anthranilate  (cytosol)
   Genes: trpD

10. Phosphoribosylanthranilate isomerase (irreversible), EC 5.3.1.24
   N-(5-Phospho-D-ribosyl)anthranilate -> 1-(2-Carboxyphenylamino)-1-deoxy-D-ribulose 5-phosphate  (cytosol)
   Genes: trpC

11. Indole-3-glycerol-phosphate synthase, EC 4.1.1.48
   1-(2-Carboxyphenylamino)-1-deoxy-D-ribulose 5-phosphate + H+ -> C'-(3-Indolyl)-glycerol 3-phosphate + CO2 + H2O  (cytosol)
   Genes: trpC

12. Tryptophan synthase (indoleglycerol phosphate), EC 4.2.1.20
   C'-(3-Indolyl)-glycerol 3-phosphate + L-Serine -> Glyceraldehyde 3-phosphate + H2O + L-Tryptophan  (cytosol)
   Genes: trpA and trpB

13. Phenylalanine transaminase, EC 2.6.1.1, 2.6.1.5, 2.6.1.57
   2-Oxoglutarate + L-Phenylalanine <-> L-Glutamate + Phenylpyruvate  (cytosol)
   Genes: aspC or ilvE or tyrB

14. Tyrosine transaminase, EC 2.6.1.1, 2.6.1.5, 2.6.1.57
   2-Oxoglutarate + L-Tyrosine <-> 3-(4-Hydroxyphenyl)pyruvate + L-Glutamate  (cytosol)
   Genes: aspC or tyrB

15. Chorismate mutase, EC 5.4.99.5
   Chorismate -> Prephenate  (cytosol)
   Genes: pheA or tyrA

16. Prephenate dehydrogenase, EC 1.3.1.12
   NAD+ + Prephenate -> 3-(4-Hydroxyphenyl)pyruvate + CO2 + NADH  (cytosol)
   Genes: tyrA

17. Prephenate dehydratase, EC 4.2.1.51, 4.2.1.91
   H+ + Prephenate -> CO2 + H2O + Phenylpyruvate  (cytosol)
   Genes: pheA

18. Quinate dehydrogenase, EC 1.1.1.24, 1.1.1.282
   NAD+ + Quinate <-> 3-Dehydroquinate + 2 H+ + NADH  (cytosol)
   Genes: ydiB

Genes: trpD, trpE, pheA, tyrA, aroC, aroG, aroH, aroF, aroB, aroD, trpC, aspC, ilvE, tyrB, aroA, ydiB, aroE, aroL, aroK, trpA, trpB

Subsystem: Tyrosine, Tryptophan, and Phenylalanine Metabolism